Citric Acid Cycle in Corynebacterium halotolerans 307 CHAL
Subsystem of EMBL GEMs Corynebacterium halotolerans 307 CHAL, a genome-scale metabolic model of Corynebacterium halotolerans 307 CHAL. It holds 10 reactions and 11 genes.
The model file names no subsystems; reactions are grouped by the subsystem or pathway that their identifiers have in BiGG, VMH, KEGG or MetaCyc, so a group may be only a fragment of its pathway.

1. Oxoglutarate dehydrogenase (dihydrolipoamide S-succinyltransferase), EC 2.3.1.61
   CoA + S Succinyldihydrolipoamide → Succinyl-CoA + Dihydrolipoamide  (cytosol)
   Genes: WP_048742239.1

2. Fumarase, EC 4.2.1.2
   Fumarate + H2O ⇌ L-Malate  (cytosol)
   Genes: WP_048741439.1

3. Malate dehydrogenase, EC 1.1.1.37
   L-Malate + NAD+ ⇌ H+ + NADH + Oxaloacetate  (cytosol)
   Genes: WP_048739414.1 or WP_065421423.1

4. Citrate synthase, EC 2.3.3.3
   Acetyl-CoA + H2O + Oxaloacetate → Citrate + CoA + H+  (cytosol)
   Genes: WP_048741013.1 or WP_082144324.1

5. Aconitase, EC 4.2.1.3
   Citrate ⇌ Isocitrate  (cytosol)
   Genes: WP_048743630.1

6. Isocitrate dehydrogenase (NADP), EC 1.1.1.42
   Isocitrate + NADP+ ⇌ 2-Oxoglutarate + CO2 + NADPH  (cytosol)
   Genes: WP_048740205.1

7. 2 oxoglutarate decarboxylase, EC 4.1.1.71
   2-Oxoglutarate + H+ → CO2 + Succinic semialdehyde  (cytosol)
   Genes: WP_048742704.1

8. Citrate lyase, EC 4.1.3.6
   Citrate → Acetate + Oxaloacetate  (cytosol)
   Genes: WP_048740315.1

9. Malate dehydrogenase (ubiquinone 8 as acceptor)
   L-Malate + Ubiquinone-8 → Oxaloacetate + Ubiquinol-8  (cytosol)
   Genes: WP_048744015.1

10. Malate dehydrogenase (menaquinone 8 as acceptor)
   L-Malate + Menaquinone 8 → Menaquinol 8 + Oxaloacetate  (cytosol)
   Genes: WP_048744015.1

Genes: WP_048743630.1, WP_048742239.1, WP_048740315.1, WP_048741013.1, WP_082144324.1, WP_048741439.1, WP_048740205.1, WP_048739414.1, WP_065421423.1, WP_048744015.1, WP_048742704.1